AGORA2 Pantoea agglomerans 299R: Exchange/demand reaction
Organism: Pantoea agglomerans 299R
185 reactions and 96 genes.
Reactions are grouped by the subsystem they have in other AGORA2 strains.

- ATP + H2O => ADP + H+ + phosphate in the cytoplasm. Demand for ATP, Cytosolic, no gene assigned.
- => DNA replication in the cytoplasm. DNA replication, encoded by unknown genes and F385_RS03995 and F385_RS16875 and unknown genes and F385_RS01210 and F385_RS04505 and F385_RS03985 and F385_RS21255 and (F385_RS04000 or F385_RS01865) and unknown gene and F385_RS09100 and unknown gene and F385_RS01185 and F385_RS17995 and F385_RS01080 and F385_RS17465 and F385_RS06290 and F385_RS13000 and F385_RS16460 and F385_RS02130.
- => Protein biosynthesis in the cytoplasm. Protein biosynthesis, encoded by F385_RS05445 and F385_RS21725 and F385_RS04060 and F385_RS02600 and unknown genes and F385_RS05400 and F385_RS07725 and unknown gene and F385_RS12215 and F385_RS05420 and F385_RS20525 and unknown gene and F385_RS08790 and (F385_RS06330 or F385_RS09095) and F385_RS05375 and F385_RS07740 and F385_RS05385 and F385_RS19200 and F385_RS07730 and F385_RS05365 and F385_RS07735 and F385_RS09340 and F385_RS05415 and F385_RS05395 and F385_RS14005 and F385_RS07720 and F385_RS02975 and F385_RS05405 and F385_RS04055 and F385_RS01085 and unknown gene and F385_RS00175 and F385_RS02665 and F385_RS02440 and F385_RS14860 and F385_RS03030 and F385_RS06490 and F385_RS05410 and F385_RS00170 and F385_RS02585 and unknown gene and F385_RS13855 and F385_RS03580 and F385_RS08785 and unknown gene and F385_RS20530 and F385_RS04555 and F385_RS09335 and F385_RS19190 and (F385_RS21845 or F385_RS21805) and unknown gene and F385_RS08505 and F385_RS05440 and F385_RS05430 and F385_RS02175 and F385_RS05390 and F385_RS05370 and F385_RS16865 and F385_RS03345 and F385_RS01730 and F385_RS08700 and F385_RS13850 and F385_RS05460 and F385_RS05280 and F385_RS13840 and unknown gene and F385_RS00635 and F385_RS05425 and F385_RS08925 and F385_RS12980 and F385_RS14865 and F385_RS05450 and F385_RS14855 and F385_RS00745 and F385_RS20515.
- => RNA transcription in the cytoplasm. RNA transcription, encoded by F385_RS04005 and unknown gene and F385_RS05290 and F385_RS01545 and F385_RS17755 and F385_RS02590 and F385_RS01110 and unknown genes and F385_RS08720 and F385_RS01075 and F385_RS05455 and F385_RS05285.
Boundary reactions, cytoplasm, leaves the system: 2-(Hydroxymethyl)phenol; 4-Hydroxy-benzyl alcohol; 5-deoxyribose; 5-Methylthio-D-ribose; Hydroquinone.
Boundary reactions, cytoplasm, both ways: 4,5-dihydroxy-2,3-pentanedione; Produced biomass; Peptidoglycan polymer (n-1 subunits).
Boundary reactions, extracellular, both ways: (S)-propane-1,2-diol; meso-2,6-Diaminoheptanedioate; 2-Dehydro-3-deoxy-D-gluconate; 2-Hydroxyphenylacetate; 4-Aminobutanoate; 5-Fluorouracil; L-cysteate(1-); Acetate; Acetaldehyde; N-acetyl-D-glucosamine; (R)-Acetoin; Adenosine; Adenosylcobalamin; 2-Oxoglutarate; D-alanine; L-alanyl-L-aspartate; L-alanyl-L-glutamine; L-alanyl-L-glutamate; L-alanylglycine; L-alanyl-L-histidine; L-alanyl-L-leucine; L-alanyl-L-threonine; Allantoin; L-arabinose; Arbutin; L-arginine; arsenite; arsenate; L-aspartate; butanesulfonate; calcium(2+); Cob(I)alamin; Cob(II)alamin; Cadmium; cellobiose; L-cysteinylglycine; Choline; Citrate; Chloride; Carbon dioxide; Co2+; cytosine; Cu2+; Cyanate; Cytidine; 2-deoxyadenosine; Deoxycytidine; laurate; Gemcitabine; 2,2-Difluorodeoxyuridine; Deoxyguanosine; Diacetyl; Deoxyinosine; 2-deoxy-D-ribose; Deoxyuridine; Ethanolamine; ethanesulfonate; Ethanol; 5-Fluorocytosine; Fe2+; Fe3+; Folate; Formate; D-Fructose; L-Fucose 1-phosphate; Fumarate; D-Glucose 6-phosphate; D-Galactose; D-Galactarate; D-Galactonate; galactitol; D-Galacturonate; D-Glucosamine; D-glucose; D-gluconate; D-glucarate(2-); D-glucuronate; L-glutamine; L-glutamate; Glycine; Glycyl-L-asparagine; Glycyl-L-aspartate; glycine betaine; Glycerol; Glycerol 3-phosphate; Gly-Cys; Glycyl-L-glutamine; Glycyl-L-glutamate; Glycylleucine; Glycyl-L-methionine; Glycylphenylalanine; Glycylproline; Glycyl-L-tyrosine; Guanosine; proton; Water; Hexadecanoate (n-C16:0); hexanesulfonate; Hg2+; L-histidine; Hypoxanthine; L-isoleucine; myo-inositol; Inosine; Isethionic acid; potassium; D-lactate; L-lactate; Lactulose; L-leucine; L-lysine; L-malate; Maltose; Maltohexaose; maltotriose; D-Mannose; D-Mannose 6-phosphate; D-Methionine; L-methionine; L-methionyl-L-alanine; L-methionine-R-sulfoxide; L-Methionine Sulfoxide; magnesium; Mn2+; D-Mannitol; 3-(n-Morpholino)Propanesulfonic Acid; Menaquinone 7; methanesulfonate; Sodium; Nicotinate; Ammonium; NMN; Nitrite; Nitrate; O2; octadecanoate (n-C18:0); Ornithine; oxalate(2-); Lead; L-phenylalanine; Protoheme; hydrogenphosphate; (R)-Pantothenate; Diphosphate; Phenylpropanoate; L-proline; Putrescine; D-ribose; L-Rhamnose; Salicin.
Boundary reactions, extracellular, both ways: D-glucitol; D-serine; L-serine; Siroheme; sulfate; Spermidine; Succinate; Sucrose; sulfoacetate; Taurine; Thiamin; Thymidine; Trehalose; L-tryptophan; thiosulfate(2-); tetradecanoate (n-C14:0); L-tyrosine; uracil; Uridine; L-valine; Xanthine; aldehydo-D-xylose; Zinc.